A KEGG organism pathway
Organism: Caulobacter vibrioides CB15 (Prokaryotes > Bacteria > Alphaproteobacteria > Caulobacter)
The steps and any description are KEGG's general ones. This genome's genes are matched to them by orthology.

Reaction sequence 1
(1) Pyruvate => (S)-2-Acetolactate. (S)-2-Acetolactate + CO2 <=> 2 Pyruvate (R00226, EC 2.2.1.6). Catalysed by acetolactate synthase I/II/III large subunit: CC_0393, CC_2100; acetolactate synthase I/III small subunit: CC_2101.
(2) (S)-2-Acetolactate <=> 3-Hydroxy-3-methyl-2-oxobutanoic acid (R05071, EC 1.1.1.86). Catalysed by ketol-acid reductoisomerase: CC_2120.
(3) 3-Hydroxy-3-methyl-2-oxobutanoic acid <=> (R)-2,3-Dihydroxy-3-methylbutanoate. (R)-2,3-Dihydroxy-3-methylbutanoate + NADP+ <=> 3-Hydroxy-3-methyl-2-oxobutanoic acid + NADPH + H+ (R04440, EC 1.1.1.86). Catalysed by ketol-acid reductoisomerase: CC_2120.
* Alternative to steps 2-3: (S)-2-Acetolactate => (R)-2,3-Dihydroxy-3-methylbutanoate. (R)-2,3-Dihydroxy-3-methylbutanoate + NADP+ <=> (S)-2-Acetolactate + NADPH + H+ (R04439, EC 1.1.1.86). Catalysed by ketol-acid reductoisomerase: CC_2120.
(4) (R)-2,3-Dihydroxy-3-methylbutanoate => 3-Methyl-2-oxobutanoic acid. (R)-2,3-Dihydroxy-3-methylbutanoate <=> 3-Methyl-2-oxobutanoic acid + H2O (R04441, EC 4.2.1.9). Catalysed by dihydroxy-acid dehydratase: CC_3044.
(5) 3-Methyl-2-oxobutanoic acid => L-Valine. L-Valine + 2-Oxoglutarate <=> 3-Methyl-2-oxobutanoic acid + L-Glutamate (R01214, EC 2.6.1.42). Catalysed by branched-chain amino acid aminotransferase: CC_2929.
(6) New starting compound: 2-Oxobutanoate => (S)-2-Aceto-2-hydroxybutanoate. Pyruvate + 2-Oxobutanoate <=> (S)-2-Aceto-2-hydroxybutanoate + CO2 (R08648, EC 2.2.1.6). Catalysed by acetolactate synthase I/II/III large subunit: CC_0393, CC_2100; acetolactate synthase I/III small subunit: CC_2101.
(7) (S)-2-Aceto-2-hydroxybutanoate <=> (R)-3-Hydroxy-3-methyl-2-oxopentanoate (R05069, EC 1.1.1.86). Catalysed by ketol-acid reductoisomerase: CC_2120.
(8) (R)-3-Hydroxy-3-methyl-2-oxopentanoate <=> (R)-2,3-Dihydroxy-3-methylpentanoate. (R)-2,3-Dihydroxy-3-methylpentanoate + NADP+ <=> (R)-3-Hydroxy-3-methyl-2-oxopentanoate + NADPH + H+ (R05068, EC 1.1.1.86). Catalysed by ketol-acid reductoisomerase: CC_2120.
(9) (R)-2,3-Dihydroxy-3-methylpentanoate => (S)-3-Methyl-2-oxopentanoic acid. (R)-2,3-Dihydroxy-3-methylpentanoate <=> (S)-3-Methyl-2-oxopentanoic acid + H2O (R05070, EC 4.2.1.9). Catalysed by dihydroxy-acid dehydratase: CC_3044.
(10) (S)-3-Methyl-2-oxopentanoic acid => L-Isoleucine. L-Isoleucine + 2-Oxoglutarate <=> (S)-3-Methyl-2-oxopentanoic acid + L-Glutamate (R02199, EC 2.6.1.42). Catalysed by branched-chain amino acid aminotransferase: CC_2929.

Reaction sequence 2
(1) 3-Methyl-2-oxobutanoic acid + Acetyl-CoA => alpha-Isopropylmalate. alpha-Isopropylmalate + CoA <=> Acetyl-CoA + 3-Methyl-2-oxobutanoic acid + H2O (R01213, EC 2.3.3.13). Catalysed by 2-isopropylmalate synthase: CC_1541.
(2) alpha-Isopropylmalate <=> (2R,3S)-3-Isopropylmalate. alpha-Isopropylmalate <=> 2-Isopropylmaleate + H2O (R03968, EC 4.2.1.33). Catalysed by 3-isopropylmalate/(R)-2-methylmalate dehydratase large subunit: CC_0196; 3-isopropylmalate/(R)-2-methylmalate dehydratase small subunit: CC_0195. Then: (2R,3S)-3-Isopropylmalate <=> 2-Isopropylmaleate + H2O (R04001, EC 4.2.1.33). Catalysed by 3-isopropylmalate/(R)-2-methylmalate dehydratase large subunit: CC_0196; 3-isopropylmalate/(R)-2-methylmalate dehydratase small subunit: CC_0195.
(3) (2R,3S)-3-Isopropylmalate => 4-Methyl-2-oxopentanoate. (2R,3S)-3-Isopropylmalate + NAD+ <=> (2S)-2-Isopropyl-3-oxosuccinate + NADH + H+ (R04426, EC 1.1.1.85). Catalysed by 3-isopropylmalate dehydrogenase: CC_0193. Then: 4-Methyl-2-oxopentanoate + CO2 <=> (2S)-2-Isopropyl-3-oxosuccinate (R01652). Non-enzymatic.

Reaction sequence 3 (genes listed for only part of it)
(1) Pyruvate => (R)-2-Methylmalate. Reaction R07399. No gene is listed for this step.
(2) (R)-2-Methylmalate => 2-Methylmaleate. (R)-2-Methylmalate <=> 2-Methylmaleate + H2O (R03896, EC 4.2.1.35). Catalysed by 3-isopropylmalate/(R)-2-methylmalate dehydratase large subunit: CC_0196; 3-isopropylmalate/(R)-2-methylmalate dehydratase small subunit: CC_0195.
(3) 2-Methylmaleate => D-erythro-3-Methylmalate. 2-Methylmaleate + H2O <=> D-erythro-3-Methylmalate (R03898, EC 4.2.1.35). Catalysed by 3-isopropylmalate/(R)-2-methylmalate dehydratase large subunit: CC_0196; 3-isopropylmalate/(R)-2-methylmalate dehydratase small subunit: CC_0195.
(4) D-erythro-3-Methylmalate => 2-Oxobutanoate. 2-Oxobutanoate + CO2 + NADH + H+ <=> D-erythro-3-Methylmalate + NAD+ (R00994, EC 1.1.1.85). Catalysed by 3-isopropylmalate dehydrogenase: CC_0193.

Further reactions
* L-Threonine => 2-Oxobutanoate. L-Threonine <=> 2-Oxobutanoate + Ammonia (R00996, EC 4.3.1.19). Catalysed by threonine dehydratase: CC_3105, CC_3635.
* 3-Methyl-2-oxobutanoic acid => L-Valine. L-Valine + H2O + NAD+ <=> 3-Methyl-2-oxobutanoic acid + Ammonia + NADH + H+ (R01434, EC 1.4.1.9). Catalysed by leucine dehydrogenase: CC_2082.
* (S)-3-Methyl-2-oxopentanoic acid => L-Isoleucine. L-Isoleucine + NAD+ + H2O <=> (S)-3-Methyl-2-oxopentanoic acid + Ammonia + NADH + H+ (R02196, EC 1.4.1.9). Catalysed by leucine dehydrogenase: CC_2082.
* L-Leucine <=> 4-Methyl-2-oxopentanoate. L-Leucine + H2O + NAD+ <=> 4-Methyl-2-oxopentanoate + Ammonia + NADH + H+ (R01088, EC 1.4.1.9). Catalysed by leucine dehydrogenase: CC_2082.
* L-Leucine <=> 4-Methyl-2-oxopentanoate. L-Leucine + 2-Oxoglutarate <=> 4-Methyl-2-oxopentanoate + L-Glutamate (R01090, EC 2.6.1.42). Catalysed by branched-chain amino acid aminotransferase: CC_2929.

The pathway described above: Valine, leucine and isoleucine biosynthesis - Caulobacter vibrioides CB15
KEGG pathway ccr00290
Class: Metabolism > Amino acid metabolism

Modules complete in this genome
* Valine/isoleucine biosynthesis, pyruvate => valine / 2-oxobutanoate => isoleucine (M00019)
* Isoleucine biosynthesis, threonine => 2-oxobutanoate => isoleucine (M00570)
* Leucine biosynthesis, 2-oxoisovalerate => 2-oxoisocaproate (M00432)
